output_orthofinder_from_UTI89 (PaulineGHG/aucomana): genome-scale metabolic model of an organism or community that the file does not name
File output_orthofinder_from_UTI89.sbml in the GitHub repository PaulineGHG/aucomana.

The model has 1450 reactions, 1792 metabolites and 1134 genes. Metabolites by compartment: cytosol 1743, extracellular 49.

Subsystems (reactions, genes):
- Reactions with no subsystem: 457, 481
- oleate beta-oxidation: 30, 10
- palmitate biosynthesis II (type II fatty acid synthase): 29, 8
- tRNA charging: 21, 24
- streptorubin B biosynthesis: 19, 6
- mycolate biosynthesis: 18, 8
- mixed acid fermentation: 16, 37
- gluconeogenesis I: 13, 19
- purine nucleobases degradation II (anaerobic): 13, 23
- heterolactic fermentation: 13, 24
- superpathway of pyrimidine deoxyribonucleotides de novo biosynthesis (E. coli): 13, 12
- Bifidobacterium shunt: 12, 24
- glycolysis I (from glucose 6-phosphate): 12, 18
- tetradecanoate biosynthesis (mitochondria): 12, 2
- Calvin-Benson-Bassham cycle: 11, 13
- formaldehyde assimilation III (dihydroxyacetone cycle): 11, 15
- glycolysis III (from glucose): 11, 22
- glycolysis II (from fructose 6-phosphate): 11, 17
- gluconeogenesis II (Methanobacterium thermoautotrophicum): 10, 15
- tRNA processing: 10, 6
- reductive TCA cycle I: 10, 20
- folate transformations I: 9, 10
- Rubisco shunt: 9, 12
- methylerythritol phosphate pathway I: 9, 9
- methylerythritol phosphate pathway II: 9, 9
- TCA cycle I (prokaryotic): 9, 24
- TCA cycle III (animals): 9, 23
- gluconeogenesis III: 9, 16
- folate transformations II: 9, 11
- methylaspartate cycle: 9, 23
- pyrimidine deoxyribonucleotides de novo biosynthesis I: 9, 11
- formaldehyde assimilation II (assimilatory RuMP Cycle): 8, 11
- peptidoglycan recycling I: 8, 12
- TCA cycle II (plants and fungi): 8, 23
- glycolysis IV (plant cytosol): 8, 13
- octanoyl-[acyl-carrier protein] biosynthesis (mitochondria, yeast): 8, 5
- N10-formyl-tetrahydrofolate biosynthesis: 8, 10
- (S)-lactate fermentation to propanoate, acetate and hydrogen: 8, 25
- L-arginine biosynthesis II (acetyl cycle): 8, 9
- L-arginine biosynthesis III (via N-acetyl-L-citrulline): 8, 9
- TCA cycle V (2-oxoglutarate synthase): 8, 22
- TCA cycle IV (2-oxoglutarate decarboxylase): 8, 21
- reductive TCA cycle II: 8, 18
- L-lysine biosynthesis I: 8, 12
- L-histidine biosynthesis: 8, 8
- pyrimidine deoxyribonucleotides de novo biosynthesis III: 8, 9
- UDP-N-acetylmuramoyl-pentapeptide biosynthesis I (meso-diaminopimelate containing): 8, 10
- enterobactin biosynthesis: 8, 6
- ubiquinol-8 biosynthesis (prokaryotic): 7, 6
- glycolysis V (Pyrococcus): 7, 10
- superpathway of glucose and xylose degradation: 7, 12
- ethylene biosynthesis V (engineered): 7, 9
- UDP-N-acetylmuramoyl-pentapeptide biosynthesis II (lysine-containing): 7, 9
- superpathway of fermentation (Chlamydomonas reinhardtii): 7, 17
- partial TCA cycle (obligate autotrophs): 7, 17
- fatty acid beta-oxidation I: 7, 7
- C4 photosynthetic carbon assimilation cycle, PEPCK type: 7, 9
- UMP biosynthesis II: 7, 19
- pyrimidine deoxyribonucleotides de novo biosynthesis II: 7, 8
- pyridoxal 5'-phosphate biosynthesis I: 7, 7
- pyridine nucleotide cycling (plants): 7, 7
- anaerobic energy metabolism (invertebrates, mitochondrial): 6, 10
- C4 photosynthetic carbon assimilation cycle, NAD-ME type: 6, 11
- TCA cycle VIII (Chlamydia): 6, 22
- formaldehyde assimilation I (serine pathway): 6, 10
- Entner-Doudoroff pathway I: 6, 9
- glycerol degradation to butanol: 6, 9
- 3-hydroxypropanoate/4-hydroxybutanate cycle: 6, 12
- glyoxylate cycle: 6, 10
- TCA cycle VII (acetate-producers): 6, 16
- TCA cycle VI (Helicobacter): 6, 12
- purine ribonucleosides degradation: 6, 3
- L-tryptophan biosynthesis: 6, 6
- L-arginine biosynthesis IV (archaebacteria): 6, 7
- L-lysine biosynthesis II: 6, 10
- L-lysine biosynthesis VI: 6, 10
- pyrimidine deoxyribonucleotides de novo biosynthesis IV: 6, 10
- pyrimidine deoxyribonucleotides biosynthesis from CTP: 6, 10
- UDP-N-acetylmuramoyl-pentapeptide biosynthesis III (meso-diaminopimelate containing): 6, 7
- flavin biosynthesis I (bacteria and plants): 6, 6
- starch biosynthesis: 6, 5
- tetrapyrrole biosynthesis I (from glutamate): 6, 7
- adenosine nucleotides degradation I: 6, 10
- NAD de novo biosynthesis I (from aspartate): 6, 4
- NAD salvage pathway I (PNC VI cycle): 6, 5
- Ac/N-end rule pathway: 6, 1
- 1,3-propanediol biosynthesis (engineered): 5, 13
- pentose phosphate pathway (non-oxidative branch) II: 5, 6
- pentose phosphate pathway (non-oxidative branch): 5, 6
- L-leucine biosynthesis: 5, 6
- chorismate biosynthesis from 3-dehydroquinate: 5, 7
- Entner-Doudoroff pathway III (semi-phosphorylative): 5, 8
- 1-butanol autotrophic biosynthesis (engineered): 5, 8
- fatty acid elongation -- saturated: 5, 7
- L-isoleucine biosynthesis I (from threonine): 5, 13
- pyruvate fermentation to hexanol (engineered): 5, 6
- L-ornithine biosynthesis I: 5, 5
- L-glutamine biosynthesis III: 5, 6
- adenosine nucleotides degradation II: 5, 6
- inosine-5'-phosphate biosynthesis II: 5, 5
- superpathway of 5-aminoimidazole ribonucleotide biosynthesis: 5, 5
- 5-aminoimidazole ribonucleotide biosynthesis II: 5, 5
- 5-aminoimidazole ribonucleotide biosynthesis I: 5, 5
- glycogen degradation I: 5, 12
- L-lysine biosynthesis III: 5, 9
- UMP biosynthesis I: 5, 7
- UMP biosynthesis III: 5, 7
- type I lipoteichoic acid biosynthesis (S. aureus): 5, 12
- UTP and CTP dephosphorylation I: 5, 3
- sucrose biosynthesis I (from photosynthesis): 5, 8
- folate polyglutamylation: 5, 3
- incomplete reductive TCA cycle: 5, 14
- photorespiration: 5, 7
- ppGpp biosynthesis: 5, 4
- sucrose biosynthesis II: 5, 12
- glycogen degradation II: 5, 11
- L-citrulline biosynthesis: 5, 17
- lipid IVA biosynthesis: 5, 5
- pyridoxal 5'-phosphate salvage I: 5, 3
- pyridoxal 5'-phosphate salvage II (plants): 5, 3
- 4-amino-2-methyl-5-diphosphomethylpyrimidine biosynthesis II: 5, 5
- 3,8-divinyl-chlorophyllide a biosynthesis III (aerobic, light independent): 5, 7
- 3,8-divinyl-chlorophyllide a biosynthesis I (aerobic, light-dependent): 5, 7
- peptidoglycan biosynthesis II (staphylococci): 5, 6
- peptidoglycan biosynthesis IV (Enterococcus faecium): 5, 6
- stearate biosynthesis II (bacteria and plants): 5, 8
- lipid IVA biosynthesis (P. gingivalis): 5, 4
- CDP-diacylglycerol biosynthesis II: 4, 6
- galactitol degradation: 4, 40
- purine nucleobases degradation I (anaerobic): 4, 14
- reductive acetyl coenzyme A pathway I (homoacetogenic bacteria): 4, 4
- phosphopantothenate biosynthesis I: 4, 5
- 3-methylbutanol biosynthesis (engineered): 4, 5
- ubiquinol-8 biosynthesis (eukaryotic): 4, 4
- L-isoleucine biosynthesis IV: 4, 9
- UDP-N-acetyl-D-glucosamine biosynthesis I: 4, 3
- GDP-mannose biosynthesis: 4, 5
- photosynthetic 3-hydroxybutanoate biosynthesis (engineered): 4, 7
- Entner-Doudoroff pathway II (non-phosphorylative): 4, 5
- acetylene degradation: 4, 6
- ethanolamine utilization: 4, 6
- L-lysine fermentation to acetate and butanoate: 4, 7
- L-valine biosynthesis: 4, 9
- L-isoleucine biosynthesis III: 4, 9
- crotonate fermentation (to acetate and cyclohexane carboxylate): 4, 6
- glutaryl-CoA degradation: 4, 6
- fatty acid beta-oxidation II (peroxisome): 4, 5
- fatty acid beta-oxidation VI (peroxisome): 4, 5
- purine deoxyribonucleosides degradation I: 4, 2
- adenine and adenosine salvage III: 4, 4
- nucleoside and nucleotide degradation (archaea): 4, 3
- adenosine deoxyribonucleotides de novo biosynthesis II: 4, 6
- inosine-5'-phosphate biosynthesis I: 4, 3
- anaerobic energy metabolism (invertebrates, cytosol): 4, 11
- D-galactose degradation I (Leloir pathway): 4, 5
- bacterial bioluminescence: 4, 3
- D-galacturonate degradation I: 4, 5
- urea cycle: 4, 5
- L-arginine biosynthesis I (via L-ornithine): 4, 5
- 3-hydroxypropanoate cycle: 4, 7
- L-carnitine degradation I: 4, 4
- CDP-diacylglycerol biosynthesis I: 4, 6
- L-methionine biosynthesis II (plants): 4, 5
- L-methionine biosynthesis I: 4, 5
- pyrimidine deoxyribonucleosides salvage: 4, 5
- biotin biosynthesis from 8-amino-7-oxononanoate I: 4, 4
- pyrimidine deoxyribonucleotide phosphorylation: 4, 4
- D-fructuronate degradation: 4, 5
- guanosine deoxyribonucleotides de novo biosynthesis II: 4, 6
- flavin biosynthesis III (fungi): 4, 5
- dTDP-L-rhamnose biosynthesis: 4, 8
- dTDP-N-acetylthomosamine biosynthesis: 4, 6
- thiazole component of thiamine diphosphate biosynthesis I: 4, 3
- pyruvate fermentation to propanoate I: 4, 12
- superpathway of glyoxylate cycle and fatty acid degradation: 4, 16
- stachyose degradation: 4, 7
- guanosine ribonucleotides de novo biosynthesis: 4, 7
- glycogen biosynthesis I (from ADP-D-Glucose): 4, 4
- UDP-N-acetyl-D-glucosamine biosynthesis II: 4, 10
- glucose and glucose-1-phosphate degradation: 4, 10
- UDP-N-acetyl-D-galactosamine biosynthesis II: 4, 11
- L-ornithine biosynthesis II: 4, 4
- 3,8-divinyl-chlorophyllide a biosynthesis II (anaerobic): 4, 4
- inosine 5'-phosphate degradation: 4, 9
- L-ascorbate degradation I (bacterial, anaerobic): 4, 39
- C4 photosynthetic carbon assimilation cycle, NADP-ME type: 4, 5
- NAD salvage pathway V (PNC V cycle): 4, 4
- NAD salvage pathway II (PNC IV cycle): 4, 3
- heme b biosynthesis I (aerobic): 4, 6
- peptidoglycan biosynthesis V (beta-lactam resistance): 4, 3
- gondoate biosynthesis (anaerobic): 4, 6
- peptidoglycan maturation (meso-diaminopimelate containing): 4, 5
- lipoprotein posttranslational modification: 4, 4
- lipid IVA biosynthesis (P. putida): 4, 4
- CDP-diacylglycerol biosynthesis III: 3, 5
- ketogluconate metabolism: 3, 3
- L-ascorbate biosynthesis VI (engineered pathway): 3, 3
- methanogenesis from acetate: 3, 5
- PWY1ZNC-1: 3, 4
- pentose phosphate pathway (partial): 3, 3
- L-selenocysteine biosynthesis I (bacteria): 3, 3
- 2-oxoglutarate decarboxylation to succinyl-CoA: 3, 3
- chitin degradation II (Vibrio): 3, 2
- N-acetyl-D-galactosamine degradation: 3, 6
- D-galactosamine and N-acetyl-D-galactosamine degradation: 3, 6
- ADP-L-glycero-beta-D-manno-heptose biosynthesis: 3, 3
- 4-deoxy-L-threo-hex-4-enopyranuronate degradation: 3, 4
- pyruvate fermentation to ethanol I: 3, 7
- 2'-deoxy-alpha-D-ribose 1-phosphate degradation: 3, 3
- pyruvate fermentation to ethanol III: 3, 4
- pyruvate fermentation to acetate II: 3, 5
- pyruvate fermentation to acetate IV: 3, 7
- pyruvate fermentation to isobutanol (engineered): 3, 8
- L-isoleucine biosynthesis II: 3, 8
- pyruvate fermentation to butanoate: 3, 6
- pyruvate fermentation to butanol I: 3, 6
- purine deoxyribonucleosides degradation II: 3, 2
- adenine salvage: 3, 4
- adenine and adenosine salvage V: 3, 3
- adenosine ribonucleotides de novo biosynthesis: 3, 3
- inosine-5'-phosphate biosynthesis III: 3, 3
- L-arginine degradation II (AST pathway): 3, 3
- L-homoserine biosynthesis: 3, 6
- dipicolinate biosynthesis: 3, 7
- biotin-carboxyl carrier protein assembly: 3, 4
- glyoxylate assimilation: 3, 6
- reactive oxygen species degradation: 3, 6
- L-phenylalanine biosynthesis I: 3, 6
- L-tyrosine biosynthesis I: 3, 6
- adenosylcobalamin salvage from cobalamin: 3, 1
- superpathway of adenosylcobalamin salvage from cobinamide I: 3, 4
- adenosylcobalamin biosynthesis from adenosylcobinamide-GDP I: 3, 4
- superpathway of adenosylcobalamin salvage from cobinamide II: 3, 4
- UTP and CTP de novo biosynthesis: 3, 4
- pyrimidine deoxyribonucleosides degradation: 3, 4
- pyrimidine ribonucleosides salvage I: 3, 3
- aerobic respiration I (cytochrome c): 3, 26
- PWY-5386-1: 3, 5
- coenzyme A biosynthesis II (eukaryotic): 3, 3
- coenzyme A biosynthesis I (prokaryotic): 3, 3
- biotin biosynthesis from 8-amino-7-oxononanoate II: 3, 3
- 2,3-dihydroxybenzoate biosynthesis: 3, 4
- dTMP de novo biosynthesis (mitochondrial): 3, 4
- tetrahydrofolate biosynthesis: 3, 3
- dTDP-4-O-demethyl-beta-L-noviose biosynthesis: 3, 6
- dTDP-L-daunosamine biosynthesis: 3, 6
- thiazole component of thiamine diphosphate biosynthesis II: 3, 3
- GDP-L-fucose biosynthesis I (from GDP-D-mannose): 3, 2
- formate assimilation into 5,10-methylenetetrahydrofolate: 3, 2
- formaldehyde oxidation VII (THF pathway): 3, 2
- enterobacterial common antigen biosynthesis: 3, 3
- GABA shunt: 3, 4
- D-galactarate degradation I: 3, 3
- glycine biosynthesis II: 3, 4
- glycine cleavage: 3, 4
- glycolate and glyoxylate degradation I: 3, 3
- D-glucarate degradation I: 3, 4
- formaldehyde oxidation I: 3, 3
- NAD/NADP-NADH/NADPH cytosolic interconversion (yeast): 3, 3
- glucosylglycerol biosynthesis: 3, 3
- sucrose degradation II (sucrose synthase): 3, 4
- L-proline biosynthesis I: 3, 3
- L-Ndelta-acetylornithine biosynthesis: 3, 3
- 6-hydroxymethyl-dihydropterin diphosphate biosynthesis I: 3, 4
- 6-hydroxymethyl-dihydropterin diphosphate biosynthesis III (Chlamydia): 3, 4
- toxoflavin biosynthesis: 3, 3
- heme b biosynthesis II (oxygen-independent): 3, 3
- 2-carboxy-1,4-naphthoquinol biosynthesis: 3, 4
- L-threonine degradation I: 3, 8
- sucrose degradation V (sucrose alpha-glucosidase): 3, 4
- nicotine biosynthesis: 3, 2
- superpathway of nicotine biosynthesis: 3, 2
- superpathway of (Kdo)2-lipid A biosynthesis: 3, 2
- NAD(P)/NADPH interconversion: 3, 21
- NAD biosynthesis from 2-amino-3-carboxymuconate semialdehyde: 3, 3
- aerobic respiration III (alternative oxidase pathway): 3, 27
- nitrate reduction X (dissimilatory, periplasmic): 3, 16
- tetrapyrrole biosynthesis II (from glycine): 3, 3
- PWY-8187: 3, 3
- L-serine biosynthesis I: 3, 5
- glycogen biosynthesis III (from alpha-maltose 1-phosphate): 3, 3
- heme b biosynthesis V (aerobic): 3, 5
- thiamine salvage IV (yeast): 3, 4
- thiamine formation from pyrithiamine and oxythiamine (yeast): 3, 4
- cob(II)yrinate a,c-diamide biosynthesis II (late cobalt incorporation): 3, 3
- L-rhamnose degradation I: 3, 3
- colanic acid (Escherichia coli K12) biosynthesis: 3, 3
- xyloglucan degradation II (exoglucanase): 3, 2
- fatty acid salvage: 3, 4
- seleno-amino acid biosynthesis (plants): 3, 4
- indole-3-acetate biosynthesis II: 3, 7
- guadinomine B biosynthesis: 3, 3
- [2Fe-2S] iron-sulfur cluster biosynthesis: 3, 2
- luteolin triglucuronide degradation: 3, 2
- biotin biosynthesis from 8-amino-7-oxononanoate III: 3, 3
- L-cysteine biosynthesis VII (from S-sulfo-L-cysteine): 3, 3
- adeninyl adenosylcobamide biosynthesis from adenosylcobinamide-GDP: 3, 4
- benzimidazolyl adenosylcobamide biosynthesis from adenosylcobinamide-GDP: 3, 4
- 5-hydroxybenzimidazolyl adenosylcobamide biosynthesis from adenosylcobinamide-GDP: 3, 4
- 5-methoxybenzimidazolyl adenosylcobamide biosynthesis from adenosylcobinamide-GDP: 3, 4
- 5-methoxy-6-methylbenzimidazolyl adenosylcobamide biosynthesis from adenosylcobinamide-GDP: 3, 4
- 5-methylbenzimidazolyl adenosylcobamide biosynthesis from adenosylcobinamide-GDP: 3, 4
- 2-methyladeninyl adenosylcobamide biosynthesis from adenosylcobinamide-GDP: 3, 4
- pederin biosynthesis: 3, 2
- dipyrromethane cofactor biosynthesis: 3, 1
- guanosine nucleotides degradation II: 3, 6
- guanosine nucleotides degradation III: 3, 5
- guanosine nucleotides degradation I: 3, 6
- pyruvate decarboxylation to acetyl CoA: 3, 5
- peptidoglycan recycling II: 3, 7
- lipid IVA biosynthesis (2,3-diamino-2,3-dideoxy-D-glucopyranose-containing): 3, 3
- thiamine salvage II: 3, 4
- chitin degradation to ethanol: 2, 2
- glycerol-3-phosphate shuttle: 2, 5
- hydrogen production VI: 2, 7
- reductive acetyl coenzyme A pathway II (autotrophic methanogens): 2, 3
- L-valine degradation III (oxidative Stickland reaction): 2, 2
- tetrahydropteridine recycling: 2, 2
- nitrate reduction IV (dissimilatory): 2, 13
- assimilatory sulfate reduction I: 2, 3
- phosphopantothenate biosynthesis III (archaebacteria): 2, 2
- peptidoglycan biosynthesis III (mycobacteria): 2, 3
- streptomycin biosynthesis: 2, 2
- L-selenocysteine biosynthesis II (archaea and eukaryotes): 2, 2
- 3-dehydroquinate biosynthesis I: 2, 3
- acyl carrier protein metabolism: 2, 3
- chitin degradation I (archaea): 2, 3
- chitin degradation III (Serratia): 2, 2
- drosopterin and aurodrosopterin biosynthesis: 2, 3
- erythro-tetrahydrobiopterin biosynthesis I: 2, 3
- threo-tetrahydrobiopterin biosynthesis: 2, 3
- PWY-8254: 2, 1
- L-threonine degradation IV: 2, 2
- ethanol degradation I: 2, 3
- 2-deoxy-D-ribose degradation I: 2, 2
- acetate and ATP formation from acetyl-CoA I: 2, 3
- gallate degradation III (anaerobic): 2, 3
- pyruvate fermentation to (S)-acetoin: 2, 7
- 2-methylpropene degradation: 2, 5
- mevalonate pathway II (archaea): 2, 4
- (R)- and (S)-3-hydroxybutanoate biosynthesis (engineered): 2, 5
- isopropanol biosynthesis (engineered): 2, 4
- isoprene biosynthesis II (engineered): 2, 4
- pyruvate fermentation to acetone: 2, 4
- mevalonate pathway III (archaea): 2, 4
- mevalonate pathway IV (archaea): 2, 4
- 2-deoxy-D-ribose degradation II: 2, 4
- L-glutamate degradation V (via hydroxyglutarate): 2, 5
- pyruvate fermentation to butanol II (engineered): 2, 5
- mevalonate pathway I: 2, 4
- methyl tert-butyl ether degradation: 2, 5
- PWY66-429: 2, 5
- N-acetylneuraminate and N-acetylmannosamine degradation I: 2, 2
- L-cysteine biosynthesis I: 2, 3
- fatty acid beta-oxidation (peroxisome, yeast): 2, 3
- 4-aminobenzoate biosynthesis: 2, 3
- adenine and adenosine salvage I: 2, 2
- (aminomethyl)phosphonate degradation: 2, 2
- glyphosate degradation III: 2, 2
- sulfate activation for sulfonation: 2, 3
- adenosine deoxyribonucleotides de novo biosynthesis: 2, 5
- L-arginine degradation III (arginine decarboxylase/agmatinase pathway): 2, 3
- putrescine biosynthesis I: 2, 3
- L-threonine degradation II: 2, 2
- trehalose degradation VI (periplasmic): 2, 3
- spermidine biosynthesis III: 2, 3
- nitric oxide biosynthesis II (mammals): 2, 2
- L-glutamate degradation II: 2, 4
- L-asparagine degradation III (mammalian): 2, 6
- L-aspartate degradation II: 2, 7
- superpathway of L-aspartate and L-asparagine biosynthesis: 2, 4
- platensimycin biosynthesis: 2, 6
- 3-dehydroquinate biosynthesis II (archaea): 2, 6
- grixazone biosynthesis: 2, 6
- spermidine biosynthesis II: 2, 6
- ectoine biosynthesis: 2, 6
- L-methionine biosynthesis IV: 2, 6
- norspermidine biosynthesis: 2, 6
- beta-D-glucuronide and D-glucuronate degradation: 2, 2
- maltose degradation: 2, 2
- trehalose degradation IV: 2, 8
- L-isoleucine biosynthesis V: 2, 2
- PWY-8184: 2, 2
- L-isoleucine degradation I: 2, 3
- L-leucine degradation V (oxidative Stickland reaction): 2, 2
- L-alanine biosynthesis I: 2, 2
- superoxide radicals degradation: 2, 5
- CMP phosphorylation: 2, 2
- citrate degradation: 2, 3
- adenosylcobalamin biosynthesis from adenosylcobinamide-GDP II: 2, 2
- CMP-3-deoxy-D-manno-octulosonate biosynthesis: 2, 2
- homocysteine and cysteine interconversion: 2, 2
- pyrimidine ribonucleosides salvage II: 2, 3
- pyrimidine ribonucleosides degradation: 2, 3
- Fe(II) oxidation: 2, 18
- aerobic respiration II (cytochrome c) (yeast): 2, 9
- methylglyoxal degradation VI: 2, 2
- purine deoxyribonucleosides salvage: 2, 1
- D-arabinose degradation I: 2, 2
- 3,6-anhydro-alpha-L-galactopyranose degradation: 2, 3
- guanosine deoxyribonucleotides de novo biosynthesis I: 2, 5
- vanchrobactin biosynthesis: 2, 3
- sophorosyloxydocosanoate deacetylation: 2, 1
- hydrogen to dimethyl sulfoxide electron transfer: 2, 8
- formate to dimethyl sulfoxide electron transfer: 2, 9
- flavin biosynthesis II (archaea): 2, 3
- dTDP-D-olivose, dTDP-D-oliose and dTDP-D-mycarose biosynthesis: 2, 4
- dTDP-D-desosamine biosynthesis: 2, 4
- dTDP-D-forosamine biosynthesis: 2, 4
- dTDP-beta-L-4-epi-vancosamine biosynthesis: 2, 4
- dTDP-D-beta-fucofuranose biosynthesis: 2, 4
- dTDP-alpha-D-mycaminose biosynthesis: 2, 4
- dTDP-D-ravidosamine and dTDP-4-acetyl-D-ravidosamine biosynthesis: 2, 4
- dTDP-6-deoxy-alpha-D-allose biosynthesis: 2, 4
- dTDP-beta-L-digitoxose biosynthesis: 2, 4
- dTDP-L-megosamine biosynthesis: 2, 4
- dTDP-3-acetamido-3,6-dideoxy-alpha-D-glucose biosynthesis: 2, 4
- dTDP-3-acetamido-alpha-D-fucose biosynthesis: 2, 4
- dTDP-L-mycarose biosynthesis: 2, 4
- dTDP-N-acetylviosamine biosynthesis: 2, 4
- dTDP-L-olivose biosynthesis: 2, 4
- methyl ketone biosynthesis (engineered): 2, 2
- unsaturated, even numbered fatty acid beta-oxidation: 2, 1
- polyphosphate metabolism: 2, 3
- 5,6-dimethylbenzimidazole biosynthesis I (aerobic): 2, 3
- formate to nitrite electron transfer: 2, 6
- nitrate reduction III (dissimilatory): 2, 15
- trans, trans-farnesyl diphosphate biosynthesis: 2, 2
- bisabolene biosynthesis (engineered): 2, 2
- all-trans-farnesol biosynthesis: 2, 2
- fucose degradation: 2, 2
- lactate biosynthesis (archaea): 2, 2
- D-galactose detoxification: 2, 3
- pectin degradation II: 2, 2
- tetrahydrofolate salvage from 5,10-methenyltetrahydrofolate: 2, 3
- poly(glycerol phosphate) wall teichoic acid biosynthesis: 2, 2
- poly(ribitol phosphate) wall teichoic acid biosynthesis I (B. subtilis): 2, 2
- Salmonella enterica serotype O:54 O antigen biosynthesis: 2, 2
- poly(ribitol phosphate) wall teichoic acid biosynthesis II (S. aureus): 2, 2
- poly(3-O-beta-D-glucopyranosyl-N-acetylgalactosamine 1-phosphate) wall teichoic acid biosynthesis: 2, 2
- Escherichia coli serotype O:1B/Salmonella enterica serotype O:42 O antigen biosynthesis: 2, 2
- Escherichia coli serotype O:85/Salmonella enterica serotype O:17 O antigen biosynthesis: 2, 2
- pentose phosphate pathway (oxidative branch) I: 2, 2
- UDP-alpha-D-glucose biosynthesis I: 2, 3
- sucrose degradation III (sucrose invertase): 2, 8
- trehalose degradation I (low osmolarity): 2, 8
- trehalose degradation V: 2, 8
- trehalose degradation II (cytosolic): 2, 9
- GDP-glucose biosynthesis: 2, 8
- chitin derivatives degradation: 2, 4
- N-acetylglucosamine degradation I: 2, 4
- L-glutamate biosynthesis I: 2, 14
- glutathione-peroxide redox reactions: 2, 2
- glutathione biosynthesis: 2, 2
- glycerol degradation I: 2, 5
- glycerophosphodiester degradation: 2, 6
- glycine betaine degradation I: 2, 4
- methylglyoxal degradation I: 2, 4
- 6-hydroxymethyl-dihydropterin diphosphate biosynthesis IV (Plasmodium): 2, 3
- tetrahydromonapterin biosynthesis: 2, 3
- guanine and guanosine salvage II: 2, 4
- guanine and guanosine salvage: 2, 3
- 6-hydroxymethyl-dihydropterin diphosphate biosynthesis II (Methanocaldococcus): 2, 2
- tetrahydromethanopterin biosynthesis: 2, 2
- L-methionine biosynthesis III: 2, 3
- S-adenosyl-L-methionine salvage I: 2, 2
- L-threonine biosynthesis: 2, 3
- L-glutamate degradation VII (to butanoate): 2, 6
- Entner-Doudoroff shunt: 2, 2
- D-glucosaminate degradation: 2, 36
- UDP-N-acetyl-D-galactosamine biosynthesis III: 2, 2
- (Kdo)2-lipid A biosynthesis I: 2, 2
- N-end rule pathway I (prokaryotic): 2, 1
- L-ascorbate degradation II (bacterial, aerobic): 2, 3
- L-lyxose degradation: 2, 3
- L-lysine degradation I: 2, 3
- L-lysine degradation X: 2, 3
- fatty acid biosynthesis initiation I: 2, 3
- crotonyl-CoA/ethylmalonyl-CoA/hydroxybutyryl-CoA cycle (engineered): 2, 2
- beta-1,4-D-mannosyl-N-acetyl-D-glucosamine degradation: 2, 3
- D-mannose degradation I: 2, 36
- beta-(1,4)-mannan degradation: 2, 3
- 1,5-anhydrofructose degradation: 2, 2
- peptidoglycan biosynthesis I (meso-diaminopimelate containing): 2, 2
- NAD phosphorylation and transhydrogenation: 2, 3
- NAD phosphorylation and dephosphorylation: 2, 3
- NADH to cytochrome bd oxidase electron transfer I: 2, 21
- NADH to cytochrome bo oxidase electron transfer I: 2, 19
- NAD salvage pathway III (to nicotinamide riboside): 2, 2
- nitrate reduction V (assimilatory): 2, 12
- L-cysteine biosynthesis VI (reverse transsulfuration): 2, 2
- L-citrulline degradation: 2, 4
- L-proline biosynthesis III: 2, 2
- L-arginine degradation VI (arginase 2 pathway): 2, 2
- CO2 fixation into oxaloacetate (anaplerotic): 2, 4
- sucrose degradation IV (sucrose phosphorylase): 2, 2
- chitin biosynthesis: 2, 2
- L-cysteine biosynthesis IX (Trichomonas vaginalis): 2, 2
- cardiolipin biosynthesis II: 2, 6
- phosphatidylglycerol biosynthesis II (non-plastidic): 2, 6
- phosphatidylglycerol biosynthesis I (plastidic): 2, 6
- cardiolipin biosynthesis III: 2, 6
- cardiolipin biosynthesis I: 2, 6